One subsystem of reduced_model_S9 (LewisLabUCSD/iCHO3K), a genome-scale metabolic model of an organism or community that the file does not name: 27 reactions and 49 genes.

reaction | equation | compartment | EC | gene rule | PMID
glyceraldehyde-3-phosphate dehydrogenase (NADH Repair) | h2o + NADH → (R)-Nadhx(2-) | mitochondrion | - | Gapdh | -
NAD(P)h_x epimerase | (R)-Nadhx(2-) → (6s)-6-beta-hydroxy-1,4,5,6-tetrahydronicotinamide-adenine dinucleotide | mitochondrion | - | Naxe | -
NAD(P)h_x dehydratase | atp c10h12n5o13p3 + (6s)-6-beta-hydroxy-1,4,5,6-tetrahydronicotinamide-adenine dinucleotide → H+ + NADH + adp c10h12n5o10p2 + phosphate | mitochondrion | - | Naxd | -
glyceraldehyde-3-phosphate dehydrogenase (NADPH Repair) | h2o + NADPH → (R)-Nadphx | mitochondrion | - | Gapdh | -
NAD(P)h_x epimerase | (R)-Nadphx → (S)-Nadphx | mitochondrion | - | Naxe | -
NAD(P)h_x dehydratase | atp c10h12n5o13p3 + (S)-Nadphx → H+ + NADPH + adp c10h12n5o10p2 + phosphate | mitochondrion | - | Naxd | -
NAD kinase, mitochondrial | NAD+ + atp c10h12n5o13p3 → H+ + NADP+ + adp c10h12n5o10p2 | mitochondrion | 2.7.1.23 | Nadk2 | -
BiGGRxn81 | NAD+ + dgtp c10h12n5o13p3 ⇌ H+ + NADP+ + dgdp c10h12n5o10p2 | cytosol | - | Nadk2 | -
BiGGRxn71 | h2o [mitochondrion] + NAD+ [mitochondrion] ⇌ H+ [mitochondrion] + adpribose c15h21n5o14p2 [cytosol] + nicotinamide [mitochondrion] | several | - | Sirt4 or Sirt7 or Sirt3 or Sirt1 or Acer3 or Sirt5 or Sirt2 or Naaa | -
BiGGRxn72 | h2o + NADP+ ⇌ NAD+ + phosphate | mitochondrion | - | Ctdspl2 or Inpp5f or LOC100758638 or Ptpdc1 or Pxylp1 or Sgpp2 or Sacm1l or Fig4 or Plpp6 or LOC107977536 or LOC107977589 | -
Acid Phosphatase | h2o + NADP+ → NAD+ + phosphate | cytosol | - | Noct or Acp3 | -
NAD+:Protein-L-Arginine ADP-D-Ribosyltransferase | NAD+ + protein-l-arginine → H+ + protein-omega-n-(adenosine-5'-diphosphate-d-ribosyl)-l-arginine + nicotinamide | cytosol | - | Sirt6 or Art4 or Art1 or Art5 | -
NMN synthetase | H+ + 5-phospho-alpha-d-ribose 1-diphosphate + nicotinamide → diphosphate + nmn c11h14n2o8p | cytosol | 2.4.2.12 | Nampt | -
Nicotinamide N-methyltransferase | s-adenosyl-l-methionine + nicotinamide → s-adenosyl-l-homocysteine + 1 methylnicotinamide c7h9n2o | cytosol | 2.1.1.1 | Nnmt | -
purine-nucleoside phosphorylase | phosphate + n ribosylnicotinamide c11h15n2o5 ⇌ H+ + alpha-d-ribose 1-phosphate + nicotinamide | cytosol | 2.4.2, 2.4.2.1 | Pnp | -
nucleotide phosphatase | H+ + alpha-d-ribose 1-phosphate + nicotinate → phosphate + nicotinate d-ribonucleoside | cytosol | 2.4.2.1 | Pnp | -
Nicotinate D-Ribonucleoside Kinase | atp c10h12n5o13p3 + nicotinate d-ribonucleoside → H+ + adp c10h12n5o10p2 + nicotinate d-ribonucleotide | cytosol | 2.7.1.173 | - | -
Nicotinate-Nucleotide Adenylyltransferase | atp c10h12n5o13p3 + H+ + nicotinate d-ribonucleotide → diphosphate + deamino-nad+ | cytosol | 2.7.7.1, 2.7.7.18 | Nmnat3 or Nmnat2 or Nmnat2 or Nmnat1 | -
Deamino-NAD+ nucleotidohydrolase Nicotinate and nicotinamide metabolism EC:3.6.1.9 | h2o + deamino-nad+ → amp c10h12n5o7p + 2 H+ + nicotinate d-ribonucleotide | cytosol | 3.6.1.22, 3.6.1.9 | Enpp1 or Enpp3 | -
Nicotinate D-Ribonucleotide Phosphohydrolase | h2o + nicotinate d-ribonucleotide → phosphate + nicotinate d-ribonucleoside | cytosol | 3.1.3.-, 3.1.3.5 | Nt5e or Nt5c2 or Nt5c1a or Nt5c or Nt5c1b or Nt5c3a | -
Nicotinate D-Ribonucleotide:Pyrophosphate Phosphoribosyltransferase | diphosphate + nicotinate d-ribonucleotide ⇌ H+ + 5-phospho-alpha-d-ribose 1-diphosphate + nicotinate | cytosol | - | Naprt or Qprt | -
nicotinate-nucleotide diphosphorylase (carboxylating) | 2 H+ + 5-phospho-alpha-d-ribose 1-diphosphate + quinolinic acid → diphosphate + co2 + nicotinate d-ribonucleotide | cytosol | 2.4.2.19 | Qprt | -
NAD kinase | atp c10h12n5o13p3 + NAD+ → H+ + NADP+ + adp c10h12n5o10p2 | cytosol | 2.7.1.23 | Nadk | -
nicotinamide-nucleotide adenylyltransferase | H+ + atp c10h12n5o13p3 + nmn c11h14n2o8p → diphosphate + NAD+ | nucleus | 2.7.7.1, 2.7.7.18 | Nmnat1 or Nmnat2 | -
nicotinate-nucleotide adenylyltransferase | H+ + atp c10h12n5o13p3 + nicotinate d-ribonucleotide → diphosphate + deamino-nad+ | nucleus | 2.7.7.1, 2.7.7.18 | Nmnat1 | -
Deamido-NAD+:Ammonia Ligase (AMP-Forming) | atp c10h12n5o13p3 + deamino-nad+ + ammonium → H+ + diphosphate + NAD+ + amp c10h12n5o7p | nucleus | - | Nadsyn1 | -
ribosylnicotinamide kinase | atp c10h12n5o13p3 + n ribosylnicotinamide c11h15n2o5 → H+ + adp c10h12n5o10p2 + nmn c11h14n2o8p | cytosol | 2.7.1.22 | LOC100751894 or Nmrk2 | -

Genes: Gapdh, Nadk2, Naxe, Naxd, Sirt4, Sirt7, Sirt3, Sirt1, Acer3, Sirt5, Sirt2, Naaa, Ctdspl2, Inpp5f, LOC100758638, Ptpdc1, Pxylp1, Sgpp2, Sacm1l, Fig4, Plpp6, LOC107977536, LOC107977589, Enpp1, Enpp3, Noct, Acp3, Nadsyn1, Sirt6, Art4, Art1, Art5, Nadk, Nmnat1, Nmnat2, Nampt, Nmnat3, Qprt, Nnmt, Pnp, Nt5e, Nt5c2, Nt5c1a, Nt5c, Nt5c1b, Nt5c3a, Naprt, LOC100751894, Nmrk2

Subsystem: NAD METABOLISM